D-fructuronate degradation in an organism or community that the file does not name
Subsystem of R_intestinalis_L182 (cumbof/muODE), a genome-scale metabolic model of an organism or community that the file does not name. It holds 7 reactions and 8 genes.

1. D-Mannonate:NAD+ 5-oxidoreductase, EC 1.1.1.57
   NAD + D-Mannonate ⇌ H+ + NADH + D-Fructuronate  (cytosol)
   Genes: LR027880_1_3914 or LR027880_1_692

2. D-mannonate hydro-lyase, EC 4.2.1.8
   D-Mannonate → H2O + 2-keto-3-deoxygluconate  (cytosol)
   Genes: LR027880_1_3913 or LR027880_1_686

3. ATP:2-dehydro-3-deoxy-D-gluconate 6-phosphotransferase, EC 2.7.1.178, 2.7.1.45
   ATP + 2-keto-3-deoxygluconate → H+ + ADP + 2-Keto-3-deoxy-6-phosphogluconate  (cytosol)
   Genes: LR027880_1_3131

4. 2-dehydro-3-deoxy-D-gluconate-6-phosphate D-glyceraldehyde-3-phosphate-lyase, EC 4.1.2.55, 4.1.2.14
   2-Keto-3-deoxy-6-phosphogluconate ⇌ Pyruvate + Glyceraldehyde3-phosphate  (cytosol)
   Genes: LR027880_1_933

5. 2-dehydro-3-deoxy-D-galactonate-6-phosphate D-glyceraldehyde-3-phosphate-lyase (pyruvate-forming), EC 4.1.2.55, 4.1.2.14
   2-Dehydro-3-deoxy-D-galactonate 6-phosphate ⇌ Pyruvate + Glyceraldehyde3-phosphate  (cytosol)
   Genes: LR027880_1_933

6. D-4-Hydroxy-2-oxoglutarate glyoxylate-lyase, EC 4.1.1.112
   (2R)-2-hydroxy-4-oxopentanedioate ⇌ Pyruvate + Glyoxalate  (cytosol)
   Genes: LR027880_1_2069 or LR027880_1_2070 or LR027880_1_933

7. ATP:2-dehydro-3-deoxy-D-gluconate 6-phosphotransferase, EC 2.7.1.178, 2.7.1.45
   ATP + 2-keto-3-deoxygluconate → H+ + ADP + 2-Dehydro-3-deoxy-D-galactonate 6-phosphate  (cytosol)
   Genes: LR027880_1_3131

Genes: LR027880_1_933, LR027880_1_3131, LR027880_1_3914, LR027880_1_692, LR027880_1_3913, LR027880_1_686, LR027880_1_2069, LR027880_1_2070